GCA_900537995.1 (dienerlab/2026_strain_course): polyphosphate metabolism
Organism: an organism or community that the file does not name
3 reactions and 2 genes.

1. polyphosphate kinase (rxn00104_c0), EC 2.7.4.1
   PPi + ATP <-> ADP + Triphosphate  (cytosol)
   Genes: LR027880_1_2105 or LR027880_1_63

2. Guanosine 3'-diphosphate 5'-triphosphate 5'-phosphohydrolase (rxn02449_c0), EC 3.6.1.40
   H2O + Guanosine 5'-triphosphate,3'-diphosphate -> Phosphate + H+ + Guanosine 3',5'-bis(diphosphate)  (cytosol)
   KEGG R03409; MetaNetX MNXR100099

3. polyphosphate kinase (rxn09176_c0), EC 2.7.4.1
   Phosphate + ATP -> PPi + ADP  (cytosol)
   Genes: LR027880_1_2105 or LR027880_1_63